Histidine metabolism in Escherichia coli 96 0109
Subsystem of AGORA2 Escherichia coli 96 0109, a genome-scale metabolic model of Escherichia coli 96 0109, version 2.01. It holds 17 reactions and 21 genes.

reaction | equation | compartment | EC | gene rule | PMID
ATPPRT: ATP phosphoribosyltransferase | ATP + 5-Phospho-alpha-D-ribose 1-diphosphate => Diphosphate + 1-(5-Phosphoribosyl)-ATP | cytosol | 2.4.2.17 | 1005414.3.2773_1.peg | -
PRATPP: phosphoribosyl-ATP pyrophosphatase | Water + 1-(5-Phosphoribosyl)-ATP => proton + Diphosphate + 1-(5-Phosphoribosyl)-AMP | cytosol | 3.6.1.31 | 1005414.3.2780_5_4.peg | -
PRAMPC: phosphoribosyl-AMP cyclohydrolase | Water + 1-(5-Phosphoribosyl)-AMP => 1-(5-Phosphoribosyl)-5-[(5-phosphoribosylamino)methylideneamino]imidazole-4-carboxamide | cytosol | 3.5.4.19 | 1005414.3.2780_5_4.peg | -
PRMICI: 1-(5-phosphoribosyl)-5-[(5-phosphoribosylamino)methylideneamino)imidazole-4-carboxamide isomerase | 1-(5-Phosphoribosyl)-5-[(5-phosphoribosylamino)methylideneamino]imidazole-4-carboxamide <=> 5-[(5-phospho-1-deoxyribulos-1-ylamino)methylideneamino]-1-(5-phosphoribosyl)imidazole-4-carboxamide | cytosol | 5.3.1.16 | 1005414.3.2778_6.peg | -
IG3PS: Imidazole-glycerol-3-phosphate synthase | L-glutamine + 5-[(5-phospho-1-deoxyribulos-1-ylamino)methylideneamino]-1-(5-phosphoribosyl)imidazole-4-carboxamide => 5-Amino-1-(5-Phospho-D-ribosyl)imidazole-4-carboxamide + D-erythro-1-(Imidazol-4-yl)glycerol 3-phosphate + L-glutamate + proton | cytosol | 2.4.2.- | 1005414.3.2777_7.peg | -
IGPDH: imidazoleglycerol-phosphate dehydratase | D-erythro-1-(Imidazol-4-yl)glycerol 3-phosphate => Water + 3-(Imidazol-4-yl)-2-oxopropyl phosphate | cytosol | 4.2.1.19 | 1005414.3.2776_11_8.peg | -
HSTPTr: Histidinol-phosphate aminotransferase (EC 2.6.1.9) | 2-Oxoglutarate + L-Histidinol phosphate <=> L-glutamate + 3-(Imidazol-4-yl)-2-oxopropyl phosphate | cytosol | 2.6.1.9 | 1005414.3.2775_9.peg | -
FGLU: formimidoylglutamase | N-Formimidoyl-L-glutamate + Water + proton => Formamide + L-glutamate | cytosol | 3.5.3.8 | BE05_RS26795 | -
HISTP: histidinol-phosphatase | Water + L-Histidinol phosphate => L-Histidinol + hydrogenphosphate | cytosol | 3.1.3.15 | 1005414.3.2776_11_8.peg | -
HISTD: histidinol dehydrogenase | Water + L-Histidinol + 2 Nicotinamide adenine dinucleotide => 3 proton + L-histidine + 2 Nicotinamide adenine dinucleotide - reduced | cytosol | 1.1.1.23 | 1005414.3.2774_15.peg | -
HISD: Histidase | L-histidine => Ammonium + Urocanate | cytosol | 4.3.1.3 | BE05_RS30040 or WP_001301840.1 | -
HISDC: Histidine Decarboxylase | proton + L-histidine => Carbon dioxide + Histamine | cytosol | 4.1.1.22, 4.1.1.28 | BE05_RS26550 or WP_001005582.1 | -
HISTDOX: L-histidinol:NAD+ oxidoreductase | L-Histidinol + Nicotinamide adenine dinucleotide <=> proton + L-Histidinal + Nicotinamide adenine dinucleotide - reduced | cytosol | - | (BE05_RS15610 or WP_001302028.1) or (BE05_RS15610 or WP_001302028.1) | -
HISTLOX: L-histidinal:NAD+ oxidoreductase | Water + L-Histidinal + Nicotinamide adenine dinucleotide => 2 proton + L-histidine + Nicotinamide adenine dinucleotide - reduced | cytosol | - | (WP_001302028.1 or BE05_RS15610) or (BE05_RS15610 or WP_001302028.1) | -
IMACTD: Imidazole Acetaldeyde Dehydrogenase | Water + imidazole-4-acetaldehyde + Nicotinamide adenine dinucleotide => 2 proton + imidazol-4-ylacetate + Nicotinamide adenine dinucleotide - reduced | cytosol | 1.2.1.3 | WP_000153502.1 or WP_001301920.1 or WP_000048659.1 or WP_001075665.1 or WP_000115947.1 | -
INHINDH: iad[c] amidohydrolase | Water + Indole-3-acetamide => indole-3-acetate + Ammonium | cytosol | 3.5.1.4 | BE05_RS02160 | -
NFASPAH: N-Formyl-L-aspartate amidohydrolase | Water + N-Formyl-L-aspartate <=> L-aspartate + Formate | cytosol | - | BE05_RS13970 | -

Genes: 1005414.3.2773_1.peg, BE05_RS26795, BE05_RS30040, WP_001301840.1, BE05_RS26550, WP_001005582.1, 1005414.3.2774_15.peg, BE05_RS15610, WP_001302028.1, 1005414.3.2776_11_8.peg, 1005414.3.2775_9.peg, 1005414.3.2777_7.peg, WP_000153502.1, WP_001301920.1, WP_000048659.1, WP_001075665.1, WP_000115947.1, BE05_RS02160, BE05_RS13970, 1005414.3.2780_5_4.peg, 1005414.3.2778_6.peg